Taurine and hypotaurine metabolism in Limosilactobacillus fermentum
Subsystem of Lactobacillus fermentum NB-22 (Tjmoutinho/Lactobacillus), a genome-scale metabolic model of Limosilactobacillus fermentum. It holds 3 reactions and 3 genes.
The model file names no subsystems; reactions are grouped by the subsystem or pathway that their identifiers have in BiGG, VMH, KEGG or MetaCyc, so a group may be only a fragment of its pathway.

- ATP + Acetate <-> ADP + Acetylphosphate in the cytosol. ATP:acetate phosphotransferase (EC 2.7.2.1, 2.7.2.15), encoded by 1408443_._3_._peg_._145.
- Phosphate + Acetyl-CoA <-> CoA + Acetylphosphate in the cytosol. acetyl-CoA:phosphate acetyltransferase (EC 2.3.1.8), encoded by 1408443_._3_._peg_._91.
- L-Arginine + Taurine <-> Ornithine + Taurocyamine in the cytosol. L-arginine:taurine amidinotransferase (EC 2.1.4.1), encoded by 1408443_._3_._peg_._188.

Genes: 1408443_._3_._peg_._145, 1408443_._3_._peg_._188, 1408443_._3_._peg_._91